# Cardiolipin Biosynthesis CL(14:0/14:0/i-14:0/a-17:0) (SMP0273602)

Organism: Mus musculus
Category: Metabolite Pathway / Metabolic

## Summary
Cardiolipin (CL) is an important component of the inner mitochondrial membrane where it constitutes about 20% of the total lipid composition. It is essential for the optimal function of numerous enzymes that are involved in mitochondrial energy metabolism (Wikipedia). Cardiolipin biosynthesis occurs mainly in the mitochondria, but there also exists an alternative synthesis route for CDP-diacylglycerol that takes place in the endoplasmic reticulum. This second route may supplement this pathway. All membrane-localized enzymes are coloured dark green in the image. First, dihydroxyacetone phosphate (or glycerone phosphate) from glycolysis is used by the cytosolic enzyme glycerol-3-phosphate dehydrogenase [NAD(+)] to synthesize sn-glycerol 3-phosphate. Second, the mitochondrial outer membrane enzyme glycerol-3-phosphate acyltransferase esterifies an acyl-group to the sn-1 position of sn-glycerol 3-phosphate to form 1-acyl-sn-glycerol 3-phosphate (lysophosphatidic acid or LPA). Third, the enzyme 1-acyl-sn-glycerol-3-phosphate acyltransferase converts LPA into phosphatidic acid (PA or 1,2-diacyl-sn-glycerol 3-phosphate) by esterifying an acyl-group to the sn-2 position of the glycerol backbone. PA is then transferred to the inner mitochondrial membrane to continue cardiolipin synthesis. Fourth, magnesium-dependent phosphatidate cytidylyltransferase catalyzes the conversion of PA into CDP-diacylglycerol. Fifth, CDP-diacylglycerol--glycerol-3-phosphate 3-phosphatidyltransferase synthesizes phosphatidylglycerophosphate (PGP). Sixth, phosphatidylglycerophosphatase and protein-tyrosine phosphatase dephosphorylates PGP to form phosphatidylglycerol (PG). Last, cardiolipin synthase catalyzes the synthesis of cardiolipin by transferring a phosphatidyl group from a second CDP-diacylglycerol to PG. It requires a divalent metal cation cofactor.

## References
PMID 3027100, PMID 3755721, PMID 3015943, PMID 1721057, PMID 16682971, PMID 16141072